Lactobacillus_SEED_model (zimmmermann-kogadeeva-group/GEMsembler): beta-Alanine metabolism
Organism: Lactiplantibacillus plantarum WCFS1
4 reactions and 5 genes.
The model file names no subsystems; reactions are grouped by the subsystem or pathway that their identifiers have in BiGG, VMH, KEGG or MetaCyc, so a group may be only a fragment of its pathway.

reaction | equation | compartment | EC | gene rule | PMID
rxn00658_c0: N-Acetyl-beta-alanine amidohydrolase | H2O + N-Acetyl-beta-alanine <=> Acetate + beta-Alanine | cytosol_0 | 3.5.1.21 | lp_0562 | -
rxn00653_c0: 3 aminopropanal NAD plus oxidoreductase | NADH + 2 H+ + beta-Alanine <=> H2O + NAD + 3-Aminopropanal | cytosol_0 | 1.2.1.-, 1.2.1.19, 1.2.1.3 | lp_0047 | -
rxn02182_c0: beta alanyl CoA ammonia lyase acryloyl CoA forming | beta-Alanyl-CoA <=> NH3 + Acrylyl-CoA | cytosol_0 | 4.3.1.6 | lp_0776 | -
rxn00346_c0: L aspartate 1 carboxy lyase beta alanine forming | L-Aspartate + H+ => CO2 + beta-Alanine | cytosol_0 | 4.1.1.11, 4.1.1.15 | lp_0579 or lp_3420 | -

Genes: lp_0562, lp_0776, lp_0579, lp_3420, lp_0047